GCA_000024945.1 (dienerlab/2026_strain_course): sucrose biosynthesis III
Organism: an organism or community that the file does not name
4 reactions and 1 gene.

- D-glucose-6-phosphate <=> D-fructose-6-phosphate in the cytosol. D-glucose-6-phosphate aldose-ketose-isomerase (EC 5.3.1.9), encoded by CP001820_1_660.
- beta-D-Glucose 6-phosphate <=> D-fructose-6-phosphate in the cytosol. beta-D-Glucose 6-phosphate ketol-isomerase (EC 5.3.1.9), encoded by CP001820_1_660.
- D-glucose-6-phosphate <=> beta-D-Glucose 6-phosphate in the cytosol. alpha-D-Glucose 6-phosphate ketol-isomerase (EC 5.3.1.9), encoded by CP001820_1_660.
- 6-O-phosphonato-alpha-D-glucopyranose <=> 6-O-phosphonato-beta-D-fructofuranose in the cytosol. alpha-D-Glucose 6-phosphate ketol-isomerase (EC 5.3.1.9), encoded by CP001820_1_660.